# Two-component system - Yersinia pestis Antiqua (biovar Antiqua)
KEGG pathway ypa02020
Organism: Yersinia pestis Antiqua (biovar Antiqua) (Prokaryotes > Bacteria > Enterobacteria > Yersinia)
Projected from a reference pathway through KEGG orthologs, so not all of it need apply to this organism.
Class: Environmental Information Processing > Signal transduction

Two-component signal transduction systems enable bacteria to sense, respond, and adapt to changes in their environment or in their intracellular state. Each two-component system consists of a sensor protein-histidine kinase (HK) and a response regulator (RR). In the prototypical two-component pathway, the sensor HK phosphorylates its own conserved His residue in response to a signal(s) in the environment. Subsequently, the phosphoryl group of HK is transferred onto a specific Asp residue on the RR. The activated RR can then effect changes in cellular physiology, often by regulating gene expression. Two-component pathways thus often enable cells to sense and respond to stimuli by inducing changes in transcription.

## Interactions and regulation (reference wiring, genes placed by orthology)
* Key: -> activation, -| inhibition, => induced expression, =| repressed expression, --- binding, -+- dissociation, ..> indirect effect, -/- lost interaction, ... state change.
* Orthophosphate is linked to YPA_2697 [phoR] (relation type not given)
* YPA_2697 [phoR] -> YPA_2698 [phoB]; YPA_2198 [phoB1] (phosphorylation)
* YPA_2698 [phoB] => YPA_1647 [ALP]
* YPA_2198 [phoB1] => YPA_1647 [ALP]
* Nitrate/Nitrite is linked to YPA_1342 [narX] (relation type not given)
* Magnesium cation is linked to YPA_1891 [phoQ] (relation type not given)
* YPA_1891 [phoQ] -> YPA_1890 [phoP] (phosphorylation)
* Polymyxin B is linked to YPA_1891 [phoQ] (relation type not given)
* Potassium cation is linked to YPA_3332 [envZ] (relation type not given)
* YPA_3332 [envZ] -> YPA_3333 [ompR] (phosphorylation)
* YPA_3333 [ompR] => YPA_0936 [ompC]; YPA_0705 [ompF]
* D-Glucose 6-phosphate is linked to YPA_3834 [uhpC] (relation type not given)
* YPA_3834 [uhpC] -> YPA_3835 [uhpB]/YPA_4099 [uhpB]
* YPA_3835 [uhpB]/YPA_4099 [uhpB] -> YPA_4100 [uhpA] (phosphorylation)
* YPA_1657 [rstB] -> YPA_1656 [rstA] (phosphorylation)
* YPA_3470 [cpxA] -> YPA_3469 [cpxR] (phosphorylation)
* YPA_3469 [cpxR] => YPA_2881 [degP]; YPA_3215 [mzrA]
* YPA_3215 [mzrA] -> YPA_3332 [envZ]
* YPA_0374 [creC] -> YPA_0373 [creB] (phosphorylation)
* D-Glucose is linked to the complex of YPA_0931 [rcsC] + YPA_0547 [rcsF] (relation type not given)
* the complex of YPA_0931 [rcsC] + YPA_0547 [rcsF] -> YPA_0933 [rcsD]/YPA_0934 [rcsD] (phosphorylation)
* YPA_0933 [rcsD]/YPA_0934 [rcsD] -> YPA_0932 [rcsB] (phosphorylation)
* YPA_2880 [barA] -> YPA_1243 [uvrY] (phosphorylation)
* Fe3+ is linked to YPA_0058 [basS] (relation type not given)
* YPA_0058 [basS] -> YPA_0057 [basR] (phosphorylation)
* YPA_0057 [basR] => YPA_1766 [arnB]
* Copper is linked to YPA_1382 [cusS] (relation type not given)
* YPA_1382 [cusS] -> YPA_1383 [cusR] (phosphorylation)
* YPA_2290 [baeS] -> YPA_2292 [baeR] (phosphorylation)
* YPA_2292 [baeR] => YPA_2289 [mdtD]; YPA_2234 [acrD]
* YPA_2292 [baeR] =| YPA_2286 [mdtA]; YPA_2287 [mdtB]; YPA_2288 [mdtC]
* Potassium cation -> YPA_2419 [kdpD]
* YPA_2419 [kdpD] -> YPA_2418 [kdpE] (phosphorylation)
* YPA_2418 [kdpE] => YPA_2422 [kdpA]; YPA_2421 [kdpB]; YPA_2420 [kdpC]; YPA_2423 [kdpF]
* Ubiquinone/Menaquinone/2-Demethylmenaquinone -| YPA_3748 [arcB]
* YPA_3748 [arcB] -> YPA_4049 [arcA] (phosphorylation)
* YPA_0516 [glnD] -> YPA_2351 [glnB]
* YPA_2351 [glnB] -> YPA_3519 [glnL]
* YPA_3519 [glnL] -> YPA_3520 [glnG] (phosphorylation)
* YPA_3520 [glnG] => YPA_3517 [glnA]
* Zinc cation/Lead is linked to YPA_1084 [zraS] (relation type not given)
* YPA_1084 [zraS] -> YPA_1085 [zraR] (phosphorylation)
* YPA_1085 [zraR] => YPA_1083 [zraP]
* Nitrogen is linked to YPA_3519 [glnL] (relation type not given)
* YPA_2355 [glrK] -> the complex of YPA_2353 [glrR] + YPA_3721 [rpoN] (phosphorylation)
* the complex of YPA_2353 [glrR] + YPA_3721 [rpoN] => YPA_r060 [glmY]
* the complex of YPA_1855 [cheA] + YPA_1880 [aer] group (YPA_1880 [aer], YPA_0467 [tsr], YPA_1846 [tsr], YPA_3023 [tar], YPA_1862 [trg], YPA_1863 [trg], YPA_1845 [tap], YPA_0943 [mcp], YPA_2007 [mcp]) + YPA_1854 [cheW] -> YPA_1842 [cheY]; YPA_1843 [cheB] (phosphorylation)
* YPA_1843 [cheB] -| YPA_1880 [aer] group (demethylation)
* YPA_1844 [cheR] -> YPA_1880 [aer] group (methylation)
* YPA_4028 [ssrA] -> YPA_4029 [ssrB] (phosphorylation)
* YPA_4029 [ssrB] => YPA_4028 [ssrA]; YPA_4029 [ssrB]
* Pyruvate -> YPA_3772 [btsS]
* YPA_3772 [btsS] -> YPA_2858 [btsR] (phosphorylation)
* YPA_1172 [flgM]/YPA_3069 [flgM] -| YPA_1219 [fliA]/YPA_3045 [fliA]

## Genes
* YPA_2697: PAS/PAC sensor signal transduction histidine kinase [K07636; EC 2.7.13.3]
* YPA_2698: phosphate regulon transcriptional regulatory protein [K07657]
* YPA_2198: putative two-component response regulator [K07658]
* YPA_1647: alkaline phosphatase precursor [K01077; EC 3.1.3.1]
* YPA_2696: phosphate binding protein [K02040]
* YPA_4162: putative phosphate-binding periplasmic protein [K02040]
* YPA_1891: sensor protein kinase [K07637; EC 2.7.13.3]
* YPA_1890: response regulator protein [K07660]
* YPA_3332: osmolarity sensor protein [K07638; EC 2.7.13.3]
* YPA_3333: transcriptional regulatory protein [K07659]
* YPA_0936: outer membrane protein C, porin [K09475]
* YPA_0705: putative outer membrane porin C protein [K09476]
* YPA_3470: two component sensor kinase [K07640; EC 2.7.13.3]
* YPA_3469: two component system response regulatory protein [K07662]
* YPA_3215: putative membrane protein [K25864]
* YPA_1657: two-component regulatory system, sensor kinase protein [K07639; EC 2.7.13.3]
* YPA_1656: two-component regulatory system, response regulator protein [K07661]
* YPA_2881: global stress requirement protein GsrA [K04771; EC 3.4.21.107]
* YPA_0374: putative histidine kinase sensor [K07641; EC 2.7.13.3]
* YPA_0373: putative response regulator [K07663]
* YPA_2290: hypothetical protein [K07642; EC 2.7.13.3]
* YPA_2292: two-component system response regulator [K07664]
* YPA_2286: putitive HlyD family secretion protein [K07799]
* YPA_2287: AcrB/AcrD/AcrF family membrane protein [K07788]
* YPA_2288: AcrB/AcrD/AcrF family membrane protein [K07789]
* YPA_2289: putative membrane protein [K18326]
* YPA_2234: multidrug efflux protein [K18324]
* YPA_0058: two-component system sensor protein [K07643; EC 2.7.13.3]
* YPA_0057: two-component system response regulator [K07771]
* YPA_1766: conserved hypothetical protein [K07806; EC 2.6.1.87]
* YPA_1382: putative two-component system sensor protein [K07644; EC 2.7.13.3]
* YPA_1383: transcriptional activator [K07665]
* YPA_1859: hypothetical protein [K02403]
* YPA_1858: flagellum biosynthesis transcription activator [K02402]
* YPA_1218: thermoregulated motility protein [K02406]
* YPA_3051: putative flagellin [K02406]
* YPA_3052: putative flagellin [K02406]
* YPA_3053: putative flagellin [K02406]
* YPA_1219: RNA polymerase sigma factor for flagellar operon [K02405]
* YPA_3045: putative RNA polymerase sigma factor for flagellar operon [K02405]
* YPA_1857: chemotaxis MotA protein [K02556]
* YPA_3044: putative flagellar motor transmembrane channel protein [K02556]
* YPA_2419: two-component regulatory protein sensor kinase KdpD [K07646; EC 2.7.13.3]
* YPA_2418: two-component regulatory protein response regulator KdpE [K07667]
* YPA_2422: putative potassium-transporting ATPase A chain [K01546]
* YPA_2421: putative potassium-transporting ATPase B chain [K01547; EC 7.2.2.6]
* YPA_2420: putative potassium-transporting ATPase C chain [K01548]
* YPA_2423: K+-transporting ATPase, F subunit [K01545]
* YPA_3748: PAS/PAC sensor hybrid histidine kinase [K07648; EC 2.7.13.3]
* YPA_4049: aerobic respiration control protein [K07773]
* YPA_4143: chromosomal replication initiator protein DnaA [K02313]
* YPA_2855: putative Dcu family, anaerobic C4-dicarboxylate transporter [K07792]
* YPA_2857: hypothetical protein [K07792]
* YPA_0806: NAD-dependent malic enzyme [K00027; EC 1.1.1.38]
* YPA_3772: putative membrane protein [K27882; EC 2.7.13.3]
* YPA_2858: two-component system response regulator [K27883]
* YPA_1342: nitrate/nitrite sensor protein [K07673; EC 2.7.13.3]
* YPA_2232: nitrate/nitrite response regulator protein NarP [K07685]
* YPA_3923: succinate dehydrogenase subunit A [K00244; EC 1.3.5.1]
* YPA_3924: succinate dehydrogenase subunit B [K00245; EC 1.3.5.1]
* YPA_3925: fumarate reductase hydrophobic protein [K00246]
* YPA_3926: succinate dehydrogenase subunit D [K00247]
* YPA_3834: putative regulatory protein [K07783]
* YPA_3835: ATP-binding region, ATPase-like [K07675; EC 2.7.13.3]
* YPA_4099: hypothetical protein [K07675; EC 2.7.13.3]
* YPA_4100: two-component system response regulator [K07686]
* YPA_0872: putative GerR-family transcriptional regulatory protein [K20264]
* YPA_0547: putative lipoprotein [K06080]
* YPA_0931: two component sensor kinase/response regulator protein RcsC [K07677; EC 2.7.13.3]
* YPA_0933: putative two-component sensor protein like yojN [K07676; EC 2.7.13.3]
* YPA_0934: hypothetical protein [K07676; EC 2.7.13.3]
* YPA_0932: two component response regulator component B [K07687]
* YPA_2880: Hpt sensor hybrid histidine kinase [K07678; EC 2.7.13.3]
* YPA_1243: response regulator protein [K07689]
* YPA_1302: signal transduction histidine kinase [K07679; EC 2.7.13.3]
* YPA_1303: putative two-component response regulator [K07688]
* YPA_1821: hypothetical protein [K27078]
* YPA_1822: hypothetical protein [K27078]
* YPA_1823: hypothetical protein [K27078]
* YPA_1826: putative membrane protein [K27078]
* YPA_1824: putative chaperone protein [K07346]
* YPA_MT0070: F1 chaperone protein [K07346]
* YPA_0140: putative outer membrane usher protein [K07347]
* YPA_1022: outer membrane usher protein PsaC precursor [K07347]
* YPA_1298: fimbrial usher protein [K07347]
* YPA_1812: putative outer membrane usher protein [K07347]
* YPA_1825: outer membrane usher protein [K07347]
* YPA_2134: hypothetical protein [K07347]
* YPA_MT0069: F1 capsule anchoring protein [K07347]
* YPA_3098: putative membrane protein [K02279]
* YPA_3099: hypothetical protein [K02280]
* YPA_3101: hypothetical protein [K02282]
* YPA_3102: putative type II secretion protein [K02283; EC 7.4.2.8]
* YPA_3103: putative membrane protein [K12510]
* YPA_3104: hypothetical protein [K12511]
* YPA_0516: (protein-PII) uridylyltransferase [K00990; EC 2.7.7.59]
* YPA_2351: nitrogen regulatory protein P-II [K04751]
* YPA_3519: PAS/PAC sensor signal transduction histidine kinase [K07708; EC 2.7.13.3]
* YPA_3520: nitrogen regulation protein [K07712]
* YPA_3517: L-glutamine synthetase [K01915; EC 6.3.1.2]
* YPA_1084: PAS/PAC sensor signal transduction histidine kinase [K07709; EC 2.7.13.3]
* YPA_1085: Helix-turn-helix, Fis-type [K07713]
* YPA_1083: conserved hypothetical protein [K07803]
* YPA_3820: C4-dicarboxylate transport protein [K11103]
* YPA_3721: RNA polymerase sigma-54 factor [K03092]
* YPA_2355: two-component system sensor kinase [K07711; EC 2.7.13.3]
* YPA_2353: two-component system response regulator [K07715]
* YPA_r060: tke1 RNA [K15841]
* YPA_1844: chemotaxis protein methyltransferase [K00575; EC 2.1.1.80]
* YPA_0943: putative methyl-accepting chemotaxis protein [K03406]
* YPA_2007: putative chemotactic transducer [K03406]
* YPA_0467: putative methyl-accepting chemotaxis protein [K05874]
* YPA_1846: methyl-accepting chemotaxis protein [K05874]
* YPA_3023: methyl-accepting chemotaxis protein II [K05875]
* YPA_1862: hypothetical protein [K05876]
* YPA_1863: methyl-accepting chemotaxis protein III (MCP-III) [K05876]
* YPA_1845: hypothetical protein [K05877]
* YPA_1880: putative methyl-accepting chemotaxis protein [K03776]
* YPA_1854: chemotaxis protein CheW [K03408]
* YPA_1855: chemotaxis protein CheA [K03407; EC 2.7.13.3]
* YPA_1842: chemotaxis protein CheY [K03413]
* YPA_1843: protein-glutamate methylesterase [K03412; EC 3.1.1.61, 3.5.1.44]
* YPA_0875: putative C4-dicarboxylate transporter, periplasmic protein [K11688]
* YPA_0874: putative C4-dicarboxylate transporter, small subunit [K11689]
* YPA_0873: putative C4-dicarboxylate transporter, large subunit [K11690]
* YPA_4028: two-component sensor/regulator [K14978]
* YPA_4029: putative two-component response regulator [K14979]
* YPA_2485: putative glutamate/aspartate transport ATP-binding protein [K10004; EC 7.4.2.1]
* YPA_2484: putative glutamate/aspartate transport system permease [K10002]
* YPA_2483: putative glutamate/aspartate transport system permease [K10003]
* YPA_2482: putative amino acid-binding protein precursor [K10001]
* YPA_3297: cAMP-regulatory protein [K10914]
* YPA_0315: L-glutaminase [K01425; EC 3.5.1.2]
* YPA_1322: L-glutaminase [K01425; EC 3.5.1.2]
* YPA_0595: cytochrome D ubiquinol oxidase subunit I [K00425; EC 7.1.1.7]
* YPA_0596: cytochrome D ubiquinol oxidase subunit II [K00426; EC 7.1.1.7]
* YPA_1608: hypothetical protein [K12530]
* YPA_1610: hypothetical protein [K12532]
* YPA_1612: putative toxin transport protein [K12531]
* YPA_3129: ABC-transporter outer membrane component [K12340]
* YPA_3173: putative membrane protein [K12340]
* YPA_0154: UDP-N-Acetylglucosamine 2-epimerase [K01791; EC 5.1.3.14]
* YPA_0155: putative UDP-glucose/GDP-mannose dehydrogenase [K02472; EC 1.1.1.336]
* YPA_3861: putative pectinesterase [K01051; EC 3.1.1.11]
* YPA_1172: negative regulator of flagellin synthesis [K02398]
* YPA_3069: putative flagellar regulatory protein [K02398]
